AGORA 1.03 Kytococcus sedentarius DSM 20547: Methionine and cysteine metabolism
Organism: Kytococcus sedentarius DSM 20547
17 reactions and 13 genes.

- S-Adenosyl-L-homocysteine + Water <-> Adenine + S-Ribosyl-L-homocysteine in the cytosol. S-adenosylhomocysteine nucleosidase reversible (EC 3.2.2.9), encoded by g.1725.peg.2107 and g.1725.peg.2107.
- S-Ribosyl-L-homocysteine -> 4,5-dihydroxy-2,3-pentanedione + L-homocysteine in the cytosol. S-ribosylhomocysteine cleavage enzyme (EC 4.4.1.21), no gene assigned.
- O-Acetyl-L-homoserine + Reduced thioredoxin + thiosulfate(2-) <-> acetate + proton + L-homocysteine + Sulfite + Oxidized thioredoxin in the cytosol. O-Acetyl-L-homoserine acetate-lyase, encoded by 478801.4.peg.1495 or 478801.4.peg.2146.
- O-Acetyl-L-serine + Reduced thioredoxin + thiosulfate(2-) <-> acetate + L-cysteine + proton + Sulfite + Oxidized thioredoxin in the cytosol. cysteine synthase (Thiosulfate), encoded by 478801.4.peg.2039.
- L-homocysteine + L-serine -> L-cystathionine + Water in the cytosol. Cystathionine Beta-Synthase (EC 4.2.1.22), no gene assigned.
- L-cystathionine + Water -> 2-Oxobutanoate + L-cysteine + Ammonium in the cytosol. Cystathionine G-Lyase (EC 4.4.1.1), no gene assigned.
- L-cystathionine + Water -> L-homocysteine + Ammonium + pyruvate in the cytosol. cystathionine b-lyase (EC 4.4.1.8), encoded by 478801.4.peg.520.
- 5-Methyltetrahydrofolate + L-homocysteine -> proton + L-methionine + 5,6,7,8-Tetrahydrofolate in the cytosol. Methionine Synthase (EC 2.1.1.13), no gene assigned.
- ATP + Water + L-methionine -> S-Adenosyl-L-methionine + hydrogenphosphate + Diphosphate in the cytosol. Methionine Adenosyltransferase (EC 2.5.1.6), encoded by g.1725.peg.442.
- Acetyl-CoA + L-homoserine <-> O-Acetyl-L-homoserine + Coenzyme A in the cytosol. homoserine O-trans-acetylase (EC 2.3.1.31), encoded by 478801.4.peg.1494.
- O-Acetyl-L-homoserine + Hydrogen sulfide -> acetate + proton + L-homocysteine in the cytosol. O-acetylhomoserine (thiol)-lyase (EC 2.5.1.49), encoded by 478801.4.peg.1495 or 478801.4.peg.2146.
- 3-Mercaptolactate + Nicotinamide adenine dinucleotide <-> proton + 3-mercaptopyruvate + Nicotinamide adenine dinucleotide - reduced in the cytosol. 3-Mercaptolactate:NAD+ Oxidoreductase, encoded by g.1725.peg.1328.
- hydrogen cyanide + 3-mercaptopyruvate -> proton + pyruvate + thiocyanate in the cytosol. 3-Mercaptopyruvate Sulfurtransferase (EC 2.8.1.2), encoded by g.1725.peg.1812.
- Acetyl-CoA + L-serine -> O-Acetyl-L-serine + Coenzyme A in the cytosol. Serine acetyltransferase (EC 2.3.1.30), encoded by 478801.4.peg.2040.
- O-Acetyl-L-serine + Hydrogen sulfide -> acetate + L-cysteine + proton in the cytosol. cysteine synthase (EC 2.5.1.47, 2.5.1.65), encoded by 478801.4.peg.2039.
- Hydrogen sulfide + O-Succinyl-L-homoserine -> proton + L-homocysteine + Succinate in the cytosol. O-succinylhomoserine lyase (H2S), irreversible (EC 2.5.1.-, 2.5.1.48), encoded by g.1725.peg.1028 or g.1725.peg.2148.
- L-serine -> Ammonium + pyruvate in the cytosol. L-Serine Ammonia-Lyase Ec:4.3.1.17, encoded by g.1725.peg.610 and g.1725.peg.610.